blankName (saracardoso/Metabolic_Models): Porphyrin metabolism
Organism: Homo sapiens
18 reactions and 18 genes.

- 2-amino-3-oxoadipate + H+ -> 5-aminolevulinate + CO2 in the mitochondria. MAR04657 (EC 2.3.1.37), encoded by ALAS1 or ALAS2 or CPNE7. PMID 7592562. Closed in the default model.
- 2 5-aminolevulinate -> H+ + 2 H2O + porphobilinogen in the cytosol. MAR04744 (EC 4.2.1.24), encoded by ALAD. PMID 15144063, 2394940.
- H2O + 4 porphobilinogen -> 4 H+ + hydroxymethylbilane + 4 NH3 in the cytosol. MAR04746 (EC 2.5.1.61), encoded by HMBS. PMID 1418238.
- hydroxymethylbilane -> H2O + uroporphyrinogen III in the cytosol. MAR04748 (EC 4.2.1.75), encoded by UROS. PMID 3138984, 6466301, 7092213.
- 4 H+ + uroporphyrinogen III -> 4 CO2 + coproporphyrinogen III in the cytosol. MAR04750 (EC 4.1.1.37), encoded by UROD.
- coproporphyrinogen III + 2 H+ + O2 -> 2 CO2 + 2 H2O + protoporphyrinogen IX in the cytosol. MAR04752 (EC 1.3.3.3), encoded by CPOX. PMID 11248690, 16176984, 16239244.
- 3 O2 + protoporphyrinogen IX -> 3 H2O2 + protoporphyrin in the cytosol. MAR04757 (EC 1.3.3.4), encoded by PPOX.
- coproporphyrin III + 6 H+ <-> coproporphyrinogen III in the cytosol. MAR04770, no gene assigned. PMID 11281297.
- 6 H+ + uroporphyrin I <-> uroporphyrinogen III in the cytosol. MAR04769, no gene assigned. PMID 11281297.
- H2O + uroporphyrinogen I <-> hydroxymethylbilane in the cytosol. MAR04771, no gene assigned.
- 3 O2 + protoporphyrinogen IX -> 3 H2O2 + protoporphyrin in the mitochondria. MAR04755 (EC 1.3.3.4), encoded by PPOX. PMID 14535846, 16621625, 9578577. Closed in the default model.
- Fe2+ [mitochondria] + protoporphyrin [mitochondria] -> 2 H+ [cytosol] + heme [mitochondria]. MAR04758 (EC 4.99.1.1), encoded by FECH. PMID 11175906, 11215517, 11853551, 11947230, 1624416, 182145, 2310748, 3196293, 3702737, 406931, 6425295, 7309736, 8818224, 9712849, 9808757. Closed in the default model.
- biliverdin + H+ + NADH -> bilirubin + NAD+ in the cytosol. MAR04764 (EC 1.3.1.24), encoded by BLVRB or BLVRA.
- 4 H+ + uroporphyrinogen I -> 4 CO2 + coproporphyrinogen I in the cytosol. MAR04772 (EC 4.1.1.37), encoded by UROD. PMID 17360334.
- coproporphyrin I + 6 H+ <-> coproporphyrinogen I in the cytosol. MAR04773, no gene assigned. PMID 11281297.
- biliverdin + H+ + NADPH -> bilirubin + NADP+ in the cytosol. MAR08634 (EC 1.5.1.30, 1.3.1.24), encoded by BLVRB or BLVRA.
- 4 Fe2+ + 4 H+ + O2 -> 4 Fe3+ + 2 H2O in the extracellular. MAR03991 (EC 1.16.3.1), encoded by CP or HPS3 or FXN or FTH1 or FTMT. PMID 16405854, 2154449, 9162052, 9722559.
- ascorbate + 2 Fe3+ -> dehydroascorbic acid + 2 Fe2+ + 2 H+ in the extracellular. MAR06395 (EC 1.-.-.-), encoded by CYBRD1. Closed in the default model.

Genes: CP, HPS3, FXN, FTH1, FTMT, ALAS1, ALAS2, CPNE7, ALAD, HMBS, UROS, UROD, CPOX, PPOX, FECH, BLVRB, BLVRA, CYBRD1